AGORA2 Helicobacter pylori Hp P 4d: Glutamate metabolism
Organism: Helicobacter pylori Hp P 4d
7 reactions and 8 genes.
Reactions are grouped by the subsystem they have in other AGORA2 strains.

reaction | equation | compartment | EC | gene rule | PMID
glutamate racemase | D-Glutamate <=> L-glutamate | cytoplasm | 5.1.1.3 | 992103.3.766.peg | -
ATP:L-glutamate 1-phosphotransferase | ATP + L-glutamate + H+ <=> ADP + L-Glutamyl 1-phosphate | cytoplasm | - | AYS66_RS07865 or WP_000879971.1 | -
Glutamine Synthetase | ATP + L-glutamate + Ammonium => ADP + L-glutamine + H+ + phosphate | cytoplasm | 6.3.1.2 | 992103.3.729_18.peg | -
Glutamate Decarboxylase | L-glutamate + H+ => 4-Aminobutanoate + CO2 | cytoplasm | 4.1.1.15 | WP_001158543.1 or AYS66_RS06400 | -
glutamate dehydrogenase (NADP) | L-glutamate + H2O + NADP+ <=> 2-Oxoglutarate + H+ + NADPH + Ammonium | cytoplasm | 1.4.1.4 | 992103.3.1276_8.peg | -
1-pyrroline-5-carboxylate dehydrogenase | 1-Pyrroline-5-carboxylate + 2 H2O + NAD+ => L-glutamate + H+ + NADH | cytoplasm | 1.5.1.12 | AYS66_RS01370 | -
1-pyrroline-5-carboxylate dehydrogenase | L-Glutamate 5-semialdehyde + H2O + NAD+ => L-glutamate + 2 H+ + NADH | cytoplasm | 1.5.1.12 | AYS66_RS01370 | -

Genes: AYS66_RS07865, WP_000879971.1, 992103.3.729_18.peg, WP_001158543.1, AYS66_RS06400, 992103.3.1276_8.peg, 992103.3.766.peg, AYS66_RS01370